One subsystem of 999898.0 (lanl/friendlyNets), a genome-scale metabolic model of Peptococcaceae bacterium CEB3: 6 reactions and 5 genes.
The model file names no subsystems; reactions are grouped by the subsystem or pathway that their identifiers have in BiGG, VMH, KEGG or MetaCyc, so a group may be only a fragment of its pathway.

1. sn-Glycero-3-phosphocholine glycerophosphohydrolase, EC 3.1.4.2, 3.1.4.46
   Glycerophosphocholine + H2O -> Choline + H+ + Glycerol-3-phosphate  (cytosol)
   Genes: WP_053060844.1

2. sn-Glycerol-3-phosphate:NADP+ 2-oxidoreductase, EC 1.1.1.94
   NADP + Glycerol-3-phosphate <-> NADPH + H+ + Glycerone-phosphate  (cytosol)
   Genes: WP_047829931.1

3. sn-Glycerol-3-phosphate:NAD+ 2-oxidoreductase, EC 1.1.1.8, 1.1.1.94
   NAD + Glycerol-3-phosphate <-> NADH + H+ + Glycerone-phosphate  (cytosol)
   Genes: WP_047829931.1

4. sn-Glycerol-3-phosphate:(acceptor) 2-oxidoreductase, EC 1.1.5.3, 1.1.99.5
   FAD + H+ + Glycerol-3-phosphate <-> Glycerone-phosphate + FADH2  (cytosol)
   Genes: WP_047830595.1 or WP_047830684.1 or WP_047831311.1

5. CTP:sn-glycerol-3-phosphate cytidylyltransferase, EC 2.7.7.39
   CTP + Glycerol-3-phosphate -> PPi + CDPglycerol  (cytosol)

6. sn-Glycero-3-phosphoethanolamine glycerophosphohydrolase, EC 3.1.4.2, 3.1.4.46
   Glycerophosphoethanolamine + H2O -> Aminoethanol + H+ + Glycerol-3-phosphate  (cytosol)
   Genes: WP_053060844.1

Subsystem: Glycerophospholipid metabolism